Mergem of model_cgriseus translated to metanetx (mergem v1.1.0) (natJimenez/eukaryo_methods): Lysine degradation
Organism: an organism or community that the file does not name
24 reactions and 69 genes.
The model file names no subsystems; reactions are grouped by the subsystem or pathway that their identifiers have in BiGG, VMH, KEGG or MetaCyc, so a group may be only a fragment of its pathway.

reaction | equation | compartment | EC | gene rule | PMID
R03451__cytop: N6,N6,N6-Trimethyl-L-lysine + 2-Oxoglutarate + Oxygen <=> (3S)-3-Hydroxy-N6,N6,N6-trimethyl-L-lysine + Succinate + CO2 | Oxygen + N6,N6,N6-Trimethyl-L-lysine + 2-Oxoglutarate <=> (3S)-3-Hydroxy-N6,N6,N6-trimethyl-L-lysine + Succinate + CO2 | cytoplasmic | - | - | -
R03376__cytop: Protein lysine + 2-Oxoglutarate + Oxygen <=> Procollagen 5-hydroxy-L-lysine + Succinate + CO2 | Protein lysine + Oxygen + 2-Oxoglutarate <=> Procollagen 5-hydroxy-L-lysine + Succinate + CO2 | cytoplasmic | 1.14.11.4 | EGW10258_1 or EGW01863_1 or EGW12963_1 | -
R03380__cytop: UDP-alpha-D-galactose + Procollagen 5-hydroxy-L-lysine <=> UDP + 5-(D-Galactosyloxy)-L-lysine-procollagen | Procollagen 5-hydroxy-L-lysine + UDP-alpha-D-galactose <=> UDP + 5-(D-Galactosyloxy)-L-lysine-procollagen | cytoplasmic | 2.4.1.50 | EGW08696_1 or EGV97474_1 or EGW00178_1 | -
R02204__pero: L-Pipecolate + Oxygen <=> (S)-2,3,4,5-Tetrahydropyridine-2-carboxylate + Hydrogen peroxide | Oxygen + L-Pipecolate <=> (S)-2,3,4,5-Tetrahydropyridine-2-carboxylate + Hydrogen peroxide | peroxisome | 1.5.3.7 | EGW14985_1 | -
R03103__cytop: L-2-Aminoadipate 6-semialdehyde + NADP+ + H2O <=> L-2-Aminoadipate + NADPH + H+ | NADP+ + H2O + L-2-Aminoadipate 6-semialdehyde <=> L-2-Aminoadipate + NADPH + H+ | cytoplasmic | 1.2.1.31 | EGW14282_1 | -
R03102__cytop: L-2-Aminoadipate 6-semialdehyde + NAD+ + H2O <=> L-2-Aminoadipate + NADH + H+ | NAD+ + H2O + L-2-Aminoadipate 6-semialdehyde <=> L-2-Aminoadipate + NADH + H+ | cytoplasmic | 1.2.1.31 | EGW14282_1 | -
R03376__mito: Protein lysine + 2-Oxoglutarate + Oxygen <=> Procollagen 5-hydroxy-L-lysine + Succinate + CO2 | Oxygen + Protein lysine + 2-Oxoglutarate <=> Procollagen 5-hydroxy-L-lysine + CO2 + Succinate | mitochondria | 1.14.11.4 | EGW10258_1 or EGW12963_1 or EGW01863_1 | -
R03451__mito: N6,N6,N6-Trimethyl-L-lysine + 2-Oxoglutarate + Oxygen <=> (3S)-3-Hydroxy-N6,N6,N6-trimethyl-L-lysine + Succinate + CO2 | N6,N6,N6-Trimethyl-L-lysine + Oxygen + 2-Oxoglutarate <=> CO2 + (3S)-3-Hydroxy-N6,N6,N6-trimethyl-L-lysine + Succinate | mitochondria | 1.14.11.8 | EGV92112_1 | -
R03875__nucl: Protein lysine + S-Adenosyl-L-methionine <=> Protein N6-methyl-L-lysine + S-Adenosyl-L-homocysteine | Protein lysine + S-Adenosyl-L-methionine <=> S-Adenosyl-L-homocysteine + Protein N6-methyl-L-lysine | nuclear | 2.1.1.367, 2.1.1.361, 2.1.1.360, 2.1.1.354, 2.1.1.356, 2.1.1.372, 2.1.1.359, 2.1.1.364, 2.1.1.355, 2.1.1.357, 2.1.1.60 | EGW00856_1 or EGW14832_1 or EGW00814_1 or EGV98073_1 or EGW02927_1 or EGW14043_1 or EGW07498_1 or EGW07293_1 or EGW03237_1 or EGW08057_1 or EGV92031_1 or EGW03702_1 or EGW03912_1 or EGW06182_1 or I79_000109 or EGV96485_1 or EGW03912_1 or EGV91769_1 or EGV94532_1 or EGV94673_1 or EGV98871_1 or EGV99533_1 or EGW05115_1 or EGV98072_1 or EGW07469_1 or EGV95449_1 or EGW03663_1 or EGW03912_1 or EGW05718_1 or EGW02299_1 or EGW12789_1 or EGW14948_1 or EGW10394_1 or EGV98073_1 or EGV95267_1 or EGW03912_1 or EGW06108_1 or EGV95699_1 or EGW07015_1 or EGW00396_1 or EGW03202_1 or EGW06182_1 or EGV92157_1 or EGV94670_1 or EGW00815_1 | -
R04866__nucl: S-Adenosyl-L-methionine + Protein N6-methyl-L-lysine <=> S-Adenosyl-L-homocysteine + Protein N6,N6-dimethyl-L-lysine | S-Adenosyl-L-methionine + Protein N6-methyl-L-lysine <=> Protein N6,N6-dimethyl-L-lysine + S-Adenosyl-L-homocysteine | nuclear | 2.1.1.360, 2.1.1.354, 2.1.1.356, 2.1.1.372, 2.1.1.359, 2.1.1.362, 2.1.1.355, 2.1.1.357, 2.1.1.60 | EGW03912_1 or EGW03912_1 or EGV98073_1 or I79_000109 or EGW03237_1 or EGW00396_1 or EGV94670_1 or EGW06108_1 or EGW00815_1 or EGW06182_1 or EGV94673_1 or EGW07498_1 or EGW14043_1 or EGV95699_1 or EGW08057_1 or EGW03912_1 or EGW07293_1 or EGV96485_1 or EGW02299_1 or EGW07469_1 or EGV99533_1 or EGW03202_1 or EGV98072_1 or EGW03912_1 or EGW03663_1 or EGV92157_1 or EGW00814_1 or EGW02927_1 or EGV95449_1 | -
R04867__nucl: S-Adenosyl-L-methionine + Protein N6,N6-dimethyl-L-lysine <=> S-Adenosyl-L-homocysteine + Protein N6,N6,N6-trimethyl-L-lysine | S-Adenosyl-L-methionine + Protein N6,N6-dimethyl-L-lysine <=> S-Adenosyl-L-homocysteine + Protein N6,N6,N6-trimethyl-L-lysine | nuclear | 2.1.1.360, 2.1.1.354, 2.1.1.356, 2.1.1.372, 2.1.1.359, 2.1.1.366, 2.1.1.355, 2.1.1.60 | EGW06108_1 or EGW00814_1 or EGV92157_1 or EGW03237_1 or EGW00396_1 or EGW08057_1 or EGW02927_1 or EGW07293_1 or EGV99533_1 or EGW03912_1 or EGW00815_1 or EGW02299_1 or EGW03663_1 or EGV96485_1 or EGV94813_1 or EGW06182_1 or EGW03202_1 or I79_000109 or EGV98072_1 or EGV94670_1 or EGV98073_1 or EGW03912_1 or EGW07469_1 or EGV95449_1 or EGW03912_1 or EGV95699_1 | -
R03378__cytop: GTP + L-Hydroxylysine <=> GDP + 5-Phosphooxy-L-lysine | L-Hydroxylysine + GTP <=> GDP + 5-Phosphooxy-L-lysine | cytoplasmic | 2.7.1.81 | EGW03753_1 | -
R03875__cytop: Protein lysine + S-Adenosyl-L-methionine <=> Protein N6-methyl-L-lysine + S-Adenosyl-L-homocysteine | Protein lysine + S-Adenosyl-L-methionine <=> S-Adenosyl-L-homocysteine + Protein N6-methyl-L-lysine | cytoplasmic | 2.1.1.354, 2.1.1.369, 2.1.1.370, 2.1.1.368, 2.1.1.371, 2.1.1.59 | EGW03912_1 or EGW03663_1 or EGW07469_1 or EGW03237_1 or EGW00815_1 or I79_000109 or EGW00814_1 | -
R04866__cytop: S-Adenosyl-L-methionine + Protein N6-methyl-L-lysine <=> S-Adenosyl-L-homocysteine + Protein N6,N6-dimethyl-L-lysine | S-Adenosyl-L-methionine + Protein N6-methyl-L-lysine <=> S-Adenosyl-L-homocysteine + Protein N6,N6-dimethyl-L-lysine | cytoplasmic | 2.1.1.354, 2.1.1.370, 2.1.1.368, 2.1.1.371, 2.1.1.59 | EGW03663_1 or EGW03237_1 or EGW07469_1 or EGW03912_1 or EGW00814_1 or I79_000109 or EGW00815_1 | -
R04867__cytop: S-Adenosyl-L-methionine + Protein N6,N6-dimethyl-L-lysine <=> S-Adenosyl-L-homocysteine + Protein N6,N6,N6-trimethyl-L-lysine | S-Adenosyl-L-methionine + Protein N6,N6-dimethyl-L-lysine <=> Protein N6,N6,N6-trimethyl-L-lysine + S-Adenosyl-L-homocysteine | cytoplasmic | 2.1.1.354, 2.1.1.59 | EGW00815_1 or EGW03237_1 or I79_000109 or EGW03663_1 or EGW07469_1 or EGW00814_1 or EGW03912_1 | -
R03283__mito: 4-Trimethylammoniobutanal + NAD+ + H2O <=> 4-Trimethylammoniobutanoate + NADH + H+ | H2O + NAD+ + 4-Trimethylammoniobutanal <=> 4-Trimethylammoniobutanoate + H+ + NADH | mitochondria | 1.2.1.3 | EGW07431_1 or I79_000309 or EGW01286_1 or EGW12364_1 or EGW02516_1 or EGW14239_1 or EGW02517_1 or EGW04004_1 or EGW14282_1 or I79_000170 or EGV92911_1 or EGV93843_1 or EGW01285_1 or EGW06556_1 or EGW07916_1 | -
R03283__cytop: 4-Trimethylammoniobutanal + NAD+ + H2O <=> 4-Trimethylammoniobutanoate + NADH + H+ | 4-Trimethylammoniobutanal + NAD+ + H2O <=> 4-Trimethylammoniobutanoate + NADH + H+ | cytoplasmic | 1.2.1.3, 1.2.1.47 | EGW01285_1 or EGW06556_1 or EGW14239_1 or EGW01286_1 or EGW02517_1 or EGW12364_1 or EGW02516_1 or EGV92911_1 or EGW07916_1 or EGV93843_1 or I79_000170 or EGW07431_1 or EGW14282_1 or I79_000309 or EGW04004_1 | -
R03283__pero: 4-Trimethylammoniobutanal + NAD+ + H2O <=> 4-Trimethylammoniobutanoate + NADH + H+ | NAD+ + H2O + 4-Trimethylammoniobutanal <=> 4-Trimethylammoniobutanoate + NADH + H+ | peroxisome | 1.2.1.3 | EGW01285_1 or EGW14282_1 or EGW07916_1 or EGW02517_1 or EGV92911_1 or I79_000170 or EGW12364_1 or EGW06556_1 or EGW02516_1 or EGV93843_1 or EGW04004_1 or EGW07431_1 or I79_000309 or EGW01286_1 or EGW14239_1 | -
R02571__cytop: Glutaryl-CoA + Enzyme N6-(dihydrolipoyl)lysine <=> CoA + [Dihydrolipoyllysine-residue succinyltransferase] S-glutaryldihydrolipoyllysine | Glutaryl-CoA + Enzyme N6-(dihydrolipoyl)lysine <=> [Dihydrolipoyllysine-residue succinyltransferase] S-glutaryldihydrolipoyllysine + CoA | cytoplasmic | 2.3.1.61 | EGW03282_1 or EGW03281_1 or EGW03280_1 or EGW02787_1 | -
R02204__cytop: L-Pipecolate + Oxygen <=> (S)-2,3,4,5-Tetrahydropyridine-2-carboxylate + Hydrogen peroxide | Oxygen + L-Pipecolate <=> Hydrogen peroxide + (S)-2,3,4,5-Tetrahydropyridine-2-carboxylate | cytoplasmic | - | - | -
R02571__mito: Glutaryl-CoA + Enzyme N6-(dihydrolipoyl)lysine <=> CoA + [Dihydrolipoyllysine-residue succinyltransferase] S-glutaryldihydrolipoyllysine | Glutaryl-CoA + Enzyme N6-(dihydrolipoyl)lysine <=> CoA + [Dihydrolipoyllysine-residue succinyltransferase] S-glutaryldihydrolipoyllysine | mitochondria | 2.3.1.61 | EGW03282_1 or EGW03281_1 or EGW03280_1 or EGW02787_1 | -
R03875__mito: Protein lysine + S-Adenosyl-L-methionine <=> Protein N6-methyl-L-lysine + S-Adenosyl-L-homocysteine | Protein lysine + S-Adenosyl-L-methionine <=> S-Adenosyl-L-homocysteine + Protein N6-methyl-L-lysine | mitochondria | 2.1.1.367, 2.1.1.354 | EGW03912_1 or EGW12789_1 or EGW03663_1 or I79_000109 or EGW03237_1 or EGV92031_1 or EGW07469_1 or EGW14832_1 or EGW00815_1 or EGV95267_1 or EGW05115_1 or EGW06182_1 or EGV98073_1 or EGW00814_1 | -
R04867__mito: S-Adenosyl-L-methionine + Protein N6,N6-dimethyl-L-lysine <=> S-Adenosyl-L-homocysteine + Protein N6,N6,N6-trimethyl-L-lysine | Protein N6,N6-dimethyl-L-lysine + S-Adenosyl-L-methionine <=> S-Adenosyl-L-homocysteine + Protein N6,N6,N6-trimethyl-L-lysine | mitochondria | 2.1.1.354 | EGW03237_1 or EGW00815_1 or EGW07469_1 or EGW03663_1 or I79_000109 or EGW00814_1 or EGW03912_1 | -
R04866__mito: S-Adenosyl-L-methionine + Protein N6-methyl-L-lysine <=> S-Adenosyl-L-homocysteine + Protein N6,N6-dimethyl-L-lysine | Protein N6-methyl-L-lysine + S-Adenosyl-L-methionine <=> S-Adenosyl-L-homocysteine + Protein N6,N6-dimethyl-L-lysine | mitochondria | 2.1.1.354 | EGW03912_1 or EGW00814_1 or EGW07469_1 or EGW03237_1 or I79_000109 or EGW03663_1 or EGW00815_1 | -